Pathway: Nucleotide metabolism - Fuerstiella marisgermanici
KEGG pathway fmr01232
Organism: Fuerstiella marisgermanici (Prokaryotes > Bacteria > Planctomycetota > Fuerstiella)
Genes are placed on KEGG's reference pathway by orthology. The organism may not use every step.
Class: Pathway map

Deoxyribonucleotide biosynthesis, ADP/GDP/CDP/UDP => dATP/dGTP/dCTP/dUTP (module M00053, complete in this genome)
(1) ADP => dADP. dADP + Thioredoxin disulfide + H2O <=> Thioredoxin + ADP (R02017, EC 1.17.4.1). Catalysed by ribonucleoside-diphosphate reductase alpha chain: nrdZ (Fuma_03999); ribonucleoside-diphosphate reductase beta chain: nrdB (Fuma_04000).
(2) dADP <=> dATP. ATP + dADP <=> ADP + dATP (R01137, EC 2.7.4.6). Catalysed by nucleoside-diphosphate kinase: ndk (Fuma_05932).
(3) New starting compound: GDP => dGDP. dGDP + Thioredoxin disulfide + H2O <=> GDP + Thioredoxin (R02019, EC 1.17.4.1). Catalysed by ribonucleoside-diphosphate reductase alpha chain: nrdZ; ribonucleoside-diphosphate reductase beta chain: nrdB.
(4) dGDP <=> dGTP. ATP + dGDP <=> ADP + dGTP (R01857, EC 2.7.4.6). Catalysed by nucleoside-diphosphate kinase: ndk.
(5) New starting compound: CDP => dCDP. dCDP + Thioredoxin disulfide + H2O <=> Thioredoxin + CDP (R02024, EC 1.17.4.1). Catalysed by ribonucleoside-diphosphate reductase alpha chain: nrdZ; ribonucleoside-diphosphate reductase beta chain: nrdB.
(6) dCDP <=> dCTP. ATP + dCDP <=> ADP + dCTP (R02326, EC 2.7.4.6). Catalysed by nucleoside-diphosphate kinase: ndk.
(7) New starting compound: UDP <=> dUDP. dUDP + Thioredoxin disulfide + H2O <=> Thioredoxin + UDP (R02018, EC 1.17.4.1). Catalysed by ribonucleoside-diphosphate reductase alpha chain: nrdZ; ribonucleoside-diphosphate reductase beta chain: nrdB.
(8) dUDP <=> dUTP. ATP + dUDP <=> ADP + dUTP (R02331, EC 2.7.4.6). Catalysed by nucleoside-diphosphate kinase: ndk.

Guanine ribonucleotide biosynthesis, IMP => GDP,GTP (module M00050, complete in this genome)
(1) IMP => Xanthosine 5'-phosphate. IMP + NAD+ + H2O <=> Xanthosine 5'-phosphate + NADH + H+ (R01130, EC 1.1.1.205). Catalysed by IMP dehydrogenase: guaB (Fuma_04203).
(2) Xanthosine 5'-phosphate => GMP. ATP + Xanthosine 5'-phosphate + Ammonia <=> AMP + Diphosphate + GMP (R01230, EC 6.3.5.2). Catalysed by GMP synthase (glutamine-hydrolysing): guaA (Fuma_01505). Alternatively: ATP + Xanthosine 5'-phosphate + L-Glutamine + H2O <=> AMP + Diphosphate + GMP + L-Glutamate (R01231, EC 6.3.5.2). Catalysed by GMP synthase (glutamine-hydrolysing): guaA.
(3) GMP <=> GDP. ATP + GMP <=> ADP + GDP (R00332, EC 2.7.4.8). Catalysed by guanylate kinase: gmk (Fuma_00184).
(4) GDP <=> GTP. ATP + GDP <=> ADP + GTP (R00330, EC 2.7.4.6). Catalysed by nucleoside-diphosphate kinase: ndk.

Pyrimidine ribonucleotide biosynthesis, UMP => UDP/UTP,CDP/CTP (module M00052, complete in this genome)
(1) UMP <=> UDP. ATP + UMP <=> ADP + UDP (R00158, EC 2.7.4.14, 2.7.4.22). Catalysed by uridylate kinase: pyrH (Fuma_00024); UMP-CMP kinase: adk_1 (Fuma_00485).
(2) UDP <=> UTP. ATP + UDP <=> ADP + UTP (R00156, EC 2.7.4.6). Catalysed by nucleoside-diphosphate kinase: ndk.
(3) UTP => CTP. ATP + UTP + Ammonia <=> ADP + Orthophosphate + CTP (R00571, EC 6.3.4.2). Catalysed by CTP synthase: pyrG (Fuma_00744). Alternatively: ATP + UTP + L-Glutamine + H2O <=> ADP + Orthophosphate + CTP + L-Glutamate (R00573, EC 6.3.4.2). Catalysed by CTP synthase: pyrG.
(4) CTP <=> CDP. ATP + CDP <=> ADP + CTP (R00570, EC 2.7.4.6). Catalysed by nucleoside-diphosphate kinase: ndk.

Adenine ribonucleotide biosynthesis, IMP => ADP,ATP (module M00049, complete in this genome)
(1) IMP => N6-(1,2-Dicarboxyethyl)-AMP. GTP + IMP + L-Aspartate <=> GDP + Orthophosphate + N6-(1,2-Dicarboxyethyl)-AMP (R01135, EC 6.3.4.4). Catalysed by adenylosuccinate synthase: purA (Fuma_05937).
(2) N6-(1,2-Dicarboxyethyl)-AMP => AMP. N6-(1,2-Dicarboxyethyl)-AMP <=> Fumarate + AMP (R01083, EC 4.3.2.2). Catalysed by adenylosuccinate lyase: purB (Fuma_01567).
(3) AMP <=> ADP. ATP + AMP <=> 2 ADP (R00127, EC 2.7.4.3). Catalysed by adenylate kinase: adk_2 (Fuma_01580).
(4) ADP <=> ATP. ATP + NDP <=> ADP + Nucleoside triphosphate (R00331, EC 2.7.4.6). Catalysed by nucleoside-diphosphate kinase: ndk.

Pyrimidine deoxyribonucleotide biosynthesis, UDP => dTTP (module M00938, partly present)
(1) UDP <=> dUDP. Reaction R02018 (nrdZ, nrdB), as in step 7 of module M00053.
(2) dUDP <=> dUTP. Reaction R02331 (ndk), as in step 8 of module M00053.
(3) dUTP => dUMP. Reaction R02100. No gene is listed for this step.
(4) dUMP => dTMP. 5,10-Methylenetetrahydrofolate + dUMP + NADPH + H+ <=> Tetrahydrofolate + dTMP + NADP+ (R06613, EC 2.1.1.148). Catalysed by thymidylate synthase (FAD): thyX (Fuma_05268).
(5) dTMP => dTDP. ATP + dTMP <=> ADP + dTDP (R02094, EC 2.7.4.9). Catalysed by dTMP kinase: tmk (Fuma_05279).
(6) dTDP <=> dTTP. ATP + dTDP <=> ADP + dTTP (R02093, EC 2.7.4.6). Catalysed by nucleoside-diphosphate kinase: ndk.

Guanine ribonucleotide degradation, GMP => Urate (module M00959, partly present)
(1) GMP => Guanosine. GMP + H2O <=> Guanosine + Orthophosphate (R01227, EC 3.1.3.5). Catalysed by 5'-nucleotidase: nagD (Fuma_00350); 5'/3'-nucleotidase: surE (Fuma_04350).
(2) Guanosine <=> Guanine. Guanosine + Orthophosphate <=> Guanine + alpha-D-Ribose 1-phosphate (R02147, EC 2.4.2.1). Catalysed by purine-nucleoside phosphorylase: punA_1 (Fuma_00418), punA_2 (Fuma_05865).
(3) Guanine => Xanthine. Reaction R01676. No gene is listed for this step.
(4) Xanthine => Urate. Reaction R02103 or R02107. No gene is listed for this step.

Further reactions
  IMP => Inosine. IMP + H2O <=> Inosine + Orthophosphate (R01126, EC 3.1.3.5). Catalysed by 5'-nucleotidase: nagD; 5'/3'-nucleotidase: surE.
  AMP => Adenosine. AMP + H2O <=> Adenosine + Orthophosphate (R00183, EC 3.1.3.5). Catalysed by 5'-nucleotidase: nagD; 5'/3'-nucleotidase: surE.
  Inosine <=> Hypoxanthine. Inosine + Orthophosphate <=> Hypoxanthine + alpha-D-Ribose 1-phosphate (R01863, EC 2.4.2.1). Catalysed by purine-nucleoside phosphorylase: punA_1, punA_2.
  Adenine <=> AMP. AMP + Diphosphate <=> Adenine + 5-Phospho-alpha-D-ribose 1-diphosphate (R00190, EC 2.4.2.7). Catalysed by adenine phosphoribosyltransferase: apt (Fuma_03122).
  Hypoxanthine => IMP. IMP + Diphosphate <=> Hypoxanthine + 5-Phospho-alpha-D-ribose 1-diphosphate (R01132, EC 2.4.2.8). Catalysed by hypoxanthine phosphoribosyltransferase: hpt (Fuma_04034).
  dGTP => Deoxyguanosine. dGTP + H2O <=> Deoxyguanosine + Triphosphate (R01856, EC 3.1.5.1). Catalysed by dGTPase: dgt (Fuma_04868).
  dGMP => Deoxyguanosine. dGMP + H2O <=> Deoxyguanosine + Orthophosphate (R01968, EC 3.1.3.5). Catalysed by 5'-nucleotidase: nagD; 5'/3'-nucleotidase: surE.
  Deoxyguanosine <=> Guanine. Deoxyguanosine + Orthophosphate <=> Guanine + 2-Deoxy-D-ribose 1-phosphate (R01969, EC 2.4.2.1). Catalysed by purine-nucleoside phosphorylase: punA_1, punA_2.
  Guanine => GMP. GMP + Diphosphate <=> Guanine + 5-Phospho-alpha-D-ribose 1-diphosphate (R01229, EC 2.4.2.8). Catalysed by hypoxanthine phosphoribosyltransferase: hpt.
  dGMP <=> dGDP. ATP + dGMP <=> ADP + dGDP (R02090, EC 2.7.4.8). Catalysed by guanylate kinase: gmk.
  Uracil => UMP. UMP + Diphosphate <=> Uracil + 5-Phospho-alpha-D-ribose 1-diphosphate (R00966, EC 2.4.2.9). Catalysed by uracil phosphoribosyltransferase: upp (Fuma_03434).
  UMP => Uridine. UMP + H2O <=> Uridine + Orthophosphate (R00963, EC 3.1.3.5). Catalysed by 5'-nucleotidase: nagD; 5'/3'-nucleotidase: surE.
  CMP => Cytidine. CMP + H2O <=> Cytidine + Orthophosphate (R00511, EC 3.1.3.5). Catalysed by 5'-nucleotidase: nagD; 5'/3'-nucleotidase: surE.
  CMP <=> CDP. ATP + CMP <=> ADP + CDP (R00512, EC 2.7.4.14, 2.7.4.25). Catalysed by CMP/dCMP kinase: cmk (Fuma_03387); UMP-CMP kinase: adk_1.
  Cytidine => Uridine. Cytidine + H2O <=> Uridine + Ammonia (R01878, EC 3.5.4.5). Catalysed by cytidine deaminase: cdd (Fuma_01252).
  dUMP => dUDP. ATP + dUMP <=> ADP + dUDP (R02098, EC 2.7.4.9). Catalysed by dTMP kinase: tmk.
  dUMP => Deoxyuridine. dUMP + H2O <=> Deoxyuridine + Orthophosphate (R02102, EC 3.1.3.5). Catalysed by 5'-nucleotidase: nagD; 5'/3'-nucleotidase: surE.
  Deoxyuridine => dUMP. ATP + Deoxyuridine <=> ADP + dUMP (R02099, EC 2.7.1.21). Catalysed by thymidine kinase: tdk (Fuma_02077).
  dCMP => Deoxycytidine. dCMP + H2O <=> Deoxycytidine + Orthophosphate (R01664, EC 3.1.3.5). Catalysed by 5'-nucleotidase: nagD; 5'/3'-nucleotidase: surE.
  dCMP <=> dCDP. ATP + dCMP <=> ADP + dCDP (R01665, EC 2.7.4.14, 2.7.4.25). Catalysed by CMP/dCMP kinase: cmk; UMP-CMP kinase: adk_1.
  Deoxycytidine => Deoxyuridine. Deoxycytidine + H2O <=> Deoxyuridine + Ammonia (R02485, EC 3.5.4.5). Catalysed by cytidine deaminase: cdd.
  dCTP => dUTP. dCTP + H2O <=> dUTP + Ammonia (R02325, EC 3.5.4.13). Catalysed by dCTP deaminase: dcd_1 (Fuma_00973), dcd_2 (Fuma_04030).
  dTMP => Thymidine. dTMP + H2O <=> Thymidine + Orthophosphate (R01569, EC 3.1.3.5). Catalysed by 5'-nucleotidase: nagD; 5'/3'-nucleotidase: surE.
  Thymidine => dTMP. ATP + Thymidine <=> ADP + dTMP (R01567, EC 2.7.1.21). Catalysed by thymidine kinase: tdk.
  Thymidine <=> Thymine. Thymidine + Orthophosphate <=> Thymine + 2-Deoxy-D-ribose 1-phosphate (R01570, EC 2.4.2.4). Catalysed by thymidine phosphorylase: pdp (Fuma_03849).
  dTTP => dTMP. dTTP + H2O <=> dTMP + Diphosphate (R11323, EC 3.6.1.9, 3.6.1.-). Catalysed by nucleoside triphosphate diphosphatase: mazG (Fuma_03609); nucleoside triphosphate pyrophosphatase: yhdE (Fuma_01214).
  Adenosine <=> Adenine. Adenosine + Orthophosphate <=> Adenine + alpha-D-Ribose 1-phosphate (R01561, EC 2.4.2.1). Catalysed by purine-nucleoside phosphorylase: punA_1, punA_2.
  Xanthine => Xanthosine 5'-phosphate. Xanthosine 5'-phosphate + Diphosphate <=> Xanthine + 5-Phospho-alpha-D-ribose 1-diphosphate (R02142, EC 2.4.2.8). Catalysed by hypoxanthine phosphoribosyltransferase: hpt.
  Xanthosine 5'-phosphate => Xanthosine. Xanthosine 5'-phosphate + H2O <=> Xanthosine + Orthophosphate (R02719, EC 3.1.3.5). Catalysed by 5'-nucleotidase: nagD; 5'/3'-nucleotidase: surE.
  Xanthosine <=> Xanthine. Xanthosine + Orthophosphate <=> Xanthine + alpha-D-Ribose 1-phosphate (R02297, EC 2.4.2.1). Catalysed by purine-nucleoside phosphorylase: punA_1, punA_2.
  ATP => AMP. ATP + H2O <=> AMP + Diphosphate (R00087, EC 3.6.1.9). Catalysed by nucleoside triphosphate diphosphatase: mazG.
  GTP => GMP. GTP + H2O <=> GMP + Diphosphate (R00426, EC 3.6.1.9). Catalysed by nucleoside triphosphate diphosphatase: mazG.
  UTP => UMP. UTP + H2O <=> UMP + Diphosphate (R00662, EC 3.6.1.9, 3.6.1.-). Catalysed by nucleoside triphosphate diphosphatase: mazG; nucleoside triphosphate pyrophosphatase: yhdE.
  CTP => CMP. CTP + H2O <=> CMP + Diphosphate (R00515, EC 3.6.1.9, 3.6.1.-). Catalysed by nucleoside triphosphate diphosphatase: mazG; nucleoside triphosphate pyrophosphatase: yhdE.
  XTP => Xanthosine 5'-phosphate. XTP + H2O <=> Xanthosine 5'-phosphate + Diphosphate (R02720, EC 3.6.1.66). Catalysed by XTP/dITP diphosphohydrolase: Fuma_01444.
  dIDP <=> dITP. ATP + dIDP <=> ADP + dITP (R03530, EC 2.7.4.6). Catalysed by nucleoside-diphosphate kinase: ndk.
  dITP => 2'-Deoxyinosine 5'-phosphate. dITP + H2O <=> 2'-Deoxyinosine 5'-phosphate + Diphosphate (R03531, EC 3.6.1.66). Catalysed by XTP/dITP diphosphohydrolase: Fuma_01444.
  2'-Deoxyinosine 5'-phosphate => Deoxyinosine. 2'-Deoxyinosine 5'-phosphate + H2O <=> Deoxyinosine + Orthophosphate (R12958, EC 3.1.3.5). Catalysed by 5'-nucleotidase: nagD; 5'/3'-nucleotidase: surE.
  Deoxyinosine <=> Hypoxanthine. Deoxyinosine + Orthophosphate <=> Hypoxanthine + 2-Deoxy-D-ribose 1-phosphate (R02748, EC 2.4.2.1). Catalysed by purine-nucleoside phosphorylase: punA_1, punA_2.
  IDP <=> ITP. ATP + IDP <=> ADP + ITP (R00722, EC 2.7.4.6). Catalysed by nucleoside-diphosphate kinase: ndk.
  dAMP <=> dADP. ATP + dAMP <=> ADP + dADP (R01547, EC 2.7.4.3). Catalysed by adenylate kinase: adk_2.
  dAMP => Deoxyadenosine. dAMP + H2O <=> Deoxyadenosine + Orthophosphate (R02088, EC 3.1.3.5). Catalysed by 5'-nucleotidase: nagD; 5'/3'-nucleotidase: surE.
  Deoxyadenosine <=> Adenine. Deoxyadenosine + Orthophosphate <=> Adenine + 2-Deoxy-D-ribose 1-phosphate (R02557, EC 2.4.2.1). Catalysed by purine-nucleoside phosphorylase: punA_1, punA_2.

Modules complete in this genome
  Adenine ribonucleotide biosynthesis, IMP => ADP,ATP (M00049)
  Guanine ribonucleotide biosynthesis, IMP => GDP,GTP (M00050)
  Pyrimidine ribonucleotide biosynthesis, UMP => UDP/UTP,CDP/CTP (M00052)
  Deoxyribonucleotide biosynthesis, ADP/GDP/CDP/UDP => dATP/dGTP/dCTP/dUTP (M00053)
